The Consensus Genome-Scale Metabolic Model of Yeast (hongzhonglu/digital_cell_course): Pyrimidine metabolism
Organism: Saccharomyces cerevisiae S288C
51 reactions and 28 genes.

- 2 ATP + bicarbonate + H2O + L-glutamine -> 2 ADP + carbamoyl phosphate + 2 H+ + L-glutamate + phosphate in the cytoplasm. carbamoyl-phosphate synthase (glutamine-hydrolysing) (EC 2.1.3.2, 6.3.5.5), encoded by URA2 and CPA2 and CPA1.
- carbamoyl phosphate + L-aspartate -> H+ + N-carbamoyl-L-aspartate + phosphate in the cytoplasm. aspartate carbamoyltransferase (EC 2.1.3.2, 6.3.5.5), encoded by URA2.
- (S)-dihydroorotate + H2O <-> H+ + N-carbamoyl-L-aspartate in the cytoplasm. dihydroorotase (EC 3.5.2.3), encoded by URA4. PMID 2897615.
- dCMP + H+ + H2O <-> ammonium + dUMP in the cytoplasm. dCMP deaminase (EC 3.5.4.12), encoded by DCD1.
- 5,10-methylenetetrahydrofolate + dUMP -> dihydrofolic acid + dTMP in the cytoplasm. thymidylate synthase (EC 2.1.1.45), encoded by CDC21.
- ATP + dUMP -> ADP + dUDP in the cytoplasm. uridylate kinase (dUMP) (EC 2.7.4.14), encoded by URA6.
- ATP + dUDP <-> ADP + dUTP in the cytoplasm. nucleoside diphosphate kinase (EC 2.7.4.6), encoded by YNK1.
- dUTP + H2O -> diphosphate + dUMP + H+ in the cytoplasm. dUTP diphosphatase (EC 3.6.1.23), encoded by HAM1 or DUT1.
- dUMP + H2O -> 2'-deoxyuridine + phosphate in the cytoplasm. 5'-nucleotidase (dUMP), no gene assigned.
- 2'-deoxyuridine + ATP -> ADP + dUMP + H+ in the cytoplasm. deoxyuridine kinase (ATP:deoxyuridine), no gene assigned.
- deoxycytidine + H+ + H2O -> 2'-deoxyuridine + ammonium in the cytoplasm. deoxycytidine deaminase (EC 3.5.4.5), encoded by CDD1.
- (S)-dihydroorotate + fumarate -> orotate + succinate in the cytoplasm. dihydoorotic acid dehydrogenase (EC 1.3.98.1), encoded by URA1. PMID 1409592.
- diphosphate + orotidine 5'-(dihydrogen phosphate) <-> orotate + PRPP in the cytoplasm. orotate phosphoribosyltransferase (EC 2.4.2.10), encoded by URA5 or URA10.
- PRPP + uracil -> diphosphate + UMP in the cytoplasm. uracil phosphoribosyltransferase (EC 2.4.2.9), encoded by FUR1.
- ATP + UMP -> ADP + UDP in the cytoplasm. UMP kinase (EC 2.7.4.14), encoded by URA6.
- ATP + dTDP -> ADP + dTTP in the cytoplasm. nucleoside diphosphate kinase (EC 2.7.4.6), encoded by YNK1.
- ATP + UDP -> ADP + UTP in the cytoplasm. nucleoside-diphosphate kinase (ATP:UDP) (EC 2.7.4.6), encoded by YNK1.
- ammonium + ATP + UTP -> ADP + CTP + 2 H+ + phosphate in the cytoplasm. CTP synthase (NH3) (EC 6.3.4.2), encoded by URA7 or URA8.
- CTP + H+ + TRX1 -> dCTP + H2O + TRX1 disulphide in the cytoplasm. ribonucleoside-triphosphate reductase (CTP), encoded by TRX2. alternative MetaNetX ID MNXR137378 (PR #220) | model.S(601,742) curated (PR #222)
- dCTP + H+ + H2O -> ammonium + dUTP in the cytoplasm. dCTP deaminase (EC 3.5.4.12), encoded by DCD1.
- H+ + UTP + TRX1 -> dUTP + H2O + TRX1 disulphide in the cytoplasm. ribonucleoside-triphosphate reductase (UTP), encoded by TRX2. alternative MetaNetX ID MNXR137379 (PR #220) | model.S(601,744) curated (PR #222)
- H+ + orotidine 5'-(dihydrogen phosphate) -> CO2 + UMP in the cytoplasm. orotidine-5'-phosphate decarboxylase (EC 4.1.1.23), encoded by URA3.
- CDP + H+ + TRX1 -> dCDP + H2O + TRX1 disulphide in the nucleus. ribonucleotide reductase (EC 1.17.4.1), encoded by RNR1 or RNR4 or RNR3 or RNR2. alternative MetaNetX ID MNXR137339 (PR #220) | model.S(607,748) curated (PR #222)
- ATP + UMP -> ADP + UDP in the nucleus. UMP kinase (EC 2.7.4.14), encoded by URA6.
- ATP + dUMP -> ADP + dUDP in the nucleus. uridylate kinase (dUMP) (EC 2.7.4.14), encoded by URA6.
- CMP + H2O -> cytosine + ribose-5-phosphate in the cytoplasm. CMP nucleosidase, no gene assigned.
- cytosine + H+ + H2O -> ammonium + uracil in the cytoplasm. cytosine deaminase (EC 3.5.4.1), encoded by FCY1.
- ribose-5-phosphate + uracil <-> H2O + pseudouridine 5'-phosphate in the cytoplasm. yUMP synthetase (EC 5.4.99.-, 5.4.99.25, 5.4.99.44, 5.4.99.45), encoded by DEG1 or PUS2 or PUS4 or PUS1.
- phosphate + uridine <-> alpha-D-ribose 1-phosphate(2-) + uracil in the cytoplasm. pyrimidine-nucleoside phosphorylase (uracil), no gene assigned.
- ATP + CMP -> ADP + CDP in the cytoplasm. cytidylate kinase (CMP), encoded by URA6.
- ATP + CDP -> ADP + CTP in the cytoplasm. nucleoside diphosphate kinase (EC 2.7.4.6), encoded by YNK1.
- CDP + H+ + TRX1 -> dCDP + H2O + TRX1 disulphide in the cytoplasm. ribonucleotide reductase (EC 1.17.4.1), encoded by RNR1 or RNR4 or RNR3 or RNR2. alternative MetaNetX ID MNXR137339 (PR #220) | model.S(601,747) curated (PR #222)
- ATP + dCDP -> ADP + dCTP in the cytoplasm. nucleoside diphosphate kinase (EC 2.7.4.6), encoded by YNK1.
- ATP + dCMP <-> ADP + dCDP in the cytoplasm. cytidylate kinase (dCMP), encoded by URA6.
- H2O + uridine 2'-phosphate -> phosphate + uridine in the cytoplasm. alkaline phosphatase (EC 3.1.3.-), no gene assigned. added after the Biolog update (PR #149); rhea:37355;uridine 2'-phosphate_P Source
- H2O + 3'-UMP -> phosphate + uridine in the cytoplasm. Uridine 3'-monophosphate phosphohydrolase (EC 3.1.3.6), no gene assigned. added after the Biolog update (PR #149); rhea:27890;3'-UMP_P Source
- H2O + cytidine 2'-phosphate -> cytidine + phosphate in the cytoplasm. alkaline phosphatase (EC 3.1.3.-), no gene assigned. added after the Biolog update (PR #149); rhea:37351;cytidine 2'-phosphate_P Source
- cytidine + H+ + H2O -> ammonium + uridine in the cytoplasm. cytidine deaminase (EC 3.5.4.5), encoded by CDD1.
- H2O + thymidine 3'-monophosphate -> phosphate + thymidine in the cytoplasm. deoxynucleotide 3'-phosphatase (EC 3.1.3.34), no gene assigned. added after the Biolog update (PR #149); rhea:37247;thymidine 3'-monophosphate_P Source
- ATP + thymidine -> ADP + dTMP + H+ in the cytoplasm. thymidine kinase (ATP:thymidine), no gene assigned.
- H2O + thymidine 5'-monophosphate -> phosphate + thymidine in the cytoplasm. nucleotide-specific phosphatase (thymidine 5'-monophosphate), no gene assigned. added after the Biolog update (PR #149); thymidine 5'-monophosphate_P Source
- H+ + H2O + 5-methylcytosine -> ammonium + thymine in the cytoplasm. 5-methylcytosine deaminase (EC 3.5.4.1), encoded by FCY1. New rxns from databases curation (PR #304)
- ATP + CDP -> ADP + CTP in the mitochondrion. nucleoside diphosphate kinase (EC 2.7.4.6), encoded by YNK1. New rxns from databases curation (PR #304)
- ATP + dADP -> ADP + dATP in the mitochondrion. nucleoside diphosphate kinase (EC 2.7.4.6), encoded by YNK1. New rxns from databases curation (PR #304)
- ATP + dCDP -> ADP + dCTP in the mitochondrion. nucleoside diphosphate kinase (EC 2.7.4.6), encoded by YNK1. New rxns from databases curation (PR #304)
- ATP + dGDP -> ADP + dGTP in the mitochondrion. nucleoside diphosphate kinase (EC 2.7.4.6), encoded by YNK1. New rxns from databases curation (PR #304)
- ATP + dTDP -> ADP + dTTP in the mitochondrion. nucleoside diphosphate kinase (EC 2.7.4.6), encoded by YNK1. New rxns from databases curation (PR #304)
- ATP + GDP -> ADP + GTP in the mitochondrion. nucleoside diphosphate kinase (EC 2.7.4.6), encoded by YNK1. New rxns from databases curation (PR #304)
- ATP + IDP -> ADP + ITP in the mitochondrion. nucleoside diphosphate kinase (EC 2.7.4.6), encoded by YNK1. New rxns from databases curation (PR #304)
- ATP + dIDP <-> ADP + dITP in the mitochondrion. nucleoside diphosphate kinase (EC 2.7.4.6), encoded by YNK1. New rxns from databases curation (PR #304)
- ATP + dUDP <-> ADP + dUTP in the mitochondrion. nucleoside diphosphate kinase (EC 2.7.4.6), encoded by YNK1. New rxns from databases curation (PR #304)